Aminobenzoate degradation in Methanosarcina mazei Tuc01
Subsystem of Path2Models BMID000000142547, a genome-scale metabolic model of Methanosarcina mazei Tuc01. It holds 3 reactions and 2 genes.
The model assigns no subsystems; reactions are grouped by the KEGG pathway of their KEGG reaction, so a group may be only a fragment of its pathway. Arrows are two-way because the pipeline did not curate directions.

- 3 H(+) + NADH(2-) + anthranilate + dioxygen <=> CO(2) + NH4(+) + catechol + NAD(+) in the intracellular. Anthranilate,NADH:oxygen oxidoreductase (1,2-hydroxylating, deaminating, decarboxylating) (EC 1.14.12.1), encoded by MMTUC01_RS15685 [MmTuc01_3438].
- 3 H(+) + anthranilate + dioxygen + NADPH <=> CO(2) + NH4(+) + catechol + NADP(+) in the intracellular. Anthranilate,NADPH:oxygen oxidoreductase (1,2-hydroxylating, deaminating, decarboxylating) (EC 1.14.12.1), encoded by MMTUC01_RS15685 [MmTuc01_3438].
- H2O + Benzoyl phosphate <=> 2 H(+) + benzoate + phosphate in the intracellular. Benzoyl phosphate phosphohydrolase (EC 3.6.1.7), encoded by MMTUC01_RS13015 [MmTuc01_2826].